One subsystem of AGORA2 Escherichia coli EC302 04, a genome-scale metabolic model of Escherichia coli EC302 04, version 2.01: 36 reactions and 68 genes.

reaction | equation | compartment | EC | gene rule | PMID
6-phospho-beta-glucosidase | H2O + Salicin 6-phosphate -> 2-(Hydroxymethyl)phenol + D-Glucose 6-phosphate | cytosol | 3.2.1.86 | WP_000078748.1 or WP_001336277.1 or C381_RS14495 or WP_000110333.1 | -
alpha-D-Glucose 6-phosphate ketol-isomerase | D-Glucose 6-phosphate <-> beta-D-glucose 6-phosphate | cytosol | 5.3.1.9 | WP_000789988.1 or C381_RS01340 | -
beta-D-Glucose 6-phosphate ketol-isomerase | beta-D-glucose 6-phosphate <-> D-Fructose 6-phosphate | cytosol | 5.3.1.9 | WP_000789988.1 or C381_RS01340 | -
Phosphofructokinase | ATP + D-Fructose 6-phosphate -> ADP + D-Fructose 1,6-bisphosphate + H+ | cytosol | 2.7.1.11 | 1230480.3.1813_23.peg or 1230480.3.2015_22.peg | -
Fructose-Bisphosphate Aldolase | D-Fructose 1,6-bisphosphate <-> Dihydroxyacetone phosphate + Glyceraldehyde 3-phosphate | cytosol | 4.1.2.13 | 1230480.3.2879_5.peg or 1230480.3.379_4.peg | -
Triose-Phosphate Isomerase | Dihydroxyacetone phosphate <-> Glyceraldehyde 3-phosphate | cytosol | 5.3.1.1 | 1230480.3.2018_45.peg | -
Glyceraldehyde-3-Phosphate Dehydrogenase | Glyceraldehyde 3-phosphate + NAD+ + phosphate <-> 3-Phospho-D-glyceroyl phosphate + H+ + NADH | cytosol | 1.2.1.12, 1.2.1.59 | 1230480.3.2133_11.peg | -
Acylphosphatase | 3-Phospho-D-glyceroyl phosphate + H2O -> 3-Phospho-D-glycerate + H+ + phosphate | cytosol | 3.6.1.7 | C381_RS21635 | -
Phosphoglycerate Kinase | 3-Phospho-D-glycerate + ATP <-> 3-Phospho-D-glyceroyl phosphate + ADP | cytosol | 2.7.2.3 | 1230480.3.2880_30.peg | -
Diphosphoglyceromutase | 3-Phospho-D-glyceroyl phosphate <-> 2,3-bisphosphonato-D-glycerate(5-) + H+ | cytosol | 5.4.2.4 | C381_RS01680 | -
Phosphoglycerate Mutase | D-Glycerate 2-phosphate <-> 3-Phospho-D-glycerate | cytosol | 5.4.2.1, 5.4.2.11, 5.4.2.12 | 1230480.3.1193_33.peg or 1230480.3.845_33.peg | -
Fructose-Bisphosphatase | D-Fructose 1,6-bisphosphate + H2O -> D-Fructose 6-phosphate + phosphate | cytosol | 3.1.3.11 | 1230480.3.2024_10.peg or 1230480.3.2889_10.peg or 1230480.3.58_8.peg | -
Glucose-6-Phosphate Isomerase | D-Glucose 6-phosphate <-> D-Fructose 6-phosphate | cytosol | 5.3.1.9 | 1230480.3.270_27.peg | -
Phosphoglucomutase | D-Glucose 1-phosphate <-> D-Glucose 6-phosphate | cytosol | 5.4.2.2, 5.4.2.5, 5.4.2.8 | WP_001295675.1 or C381_RS08105 | -
Salicin 6 phosphate glucohydrolase | H2O + Salicin 6-phosphate -> 2-(Hydroxymethyl)phenol + beta-D-glucose 6-phosphate | cytosol | 3.2.1.86 | C381_RS13475 or (WP_000078748.1 or WP_000110333.1 or C381_RS14495 or WP_001336277.1) or (WP_000110333.1 or C381_RS14495 or WP_001336277.1 or WP_000078748.1) | -
Arbutin 6-phosphate glucohydrolase | Arbutin 6-phosphate + H2O -> D-Glucose 6-phosphate + Hydroquinone | cytosol | 3.2.1.86 | WP_000078748.1 or WP_001336277.1 or C381_RS14495 or WP_000110333.1 | -
Arbutin 6-phosphate glucohydrolase | Arbutin 6-phosphate + H2O -> beta-D-glucose 6-phosphate + Hydroquinone | cytosol | 3.2.1.86 | C381_RS13475 or (WP_000110333.1 or C381_RS14495 or WP_001336277.1 or WP_000078748.1) or (C381_RS14495 or WP_000110333.1 or WP_001336277.1 or WP_000078748.1) | -
alcohol dehydrogenase (ethanol) | Ethanol + NAD+ <-> Acetaldehyde + H+ + NADH | cytosol | 1.1.1.1, 1.1.1.71 | (C381_RS11585 or C381_RS00110 or WP_001058800.1 or C381_RS15905 or WP_032357547.1 or C381_RS18780 or C381_RS10020 or C381_RS21920 or WP_000645211.1) or (WP_032357547.1 or C381_RS15905 or C381_RS18780 or C381_RS10020 or C381_RS21920 or WP_000645211.1 or C381_RS11585 or C381_RS00110 or WP_001058800.1) | -
Aldehyde Dehydrogenase (Acetaldehyde, NAD) | Acetaldehyde + H2O + NAD+ -> Acetate + 2 H+ + NADH | cytosol | 1.2.1.3, 1.2.1.5 | WP_000115960.1 or WP_000153502.1 or WP_000237647.1 or WP_001469350.1 | -
Acetyl Coenzyme A Synthetase | Acetate + ATP + CoA -> Acetyl-CoA + AMP + Diphosphate | cytosol | 6.2.1.1 | WP_000078204.1 or C381_RS01110 | -
pyruvate dehydrogenase (dihydrolipoamide) reversible | S-Acetyldihydrolipoamide + CoA <-> Acetyl-CoA + dihydrolipoamide | cytosol | 2.3.1.12 | C381_RS03605 | -
pyruvate dehydrogenase (dihydrolipoamide dehydrogenase) | dihydrolipoamide + NAD+ -> H+ + lipoamide + NADH | cytosol | 1.8.1.4 | C381_RS03600 or C381_RS03600 or C381_RS18655 | -
aldehyde dehydrogenase D glyceraldehyde NAD | D-Glyceraldehyde + H2O + NAD+ -> D-glycerate + 2 H+ + NADH | cytosol | - | WP_000115960.1 or WP_000237647.1 or WP_000153502.1 or WP_001469350.1 | -
6-phospho-beta-glucosidase | 6-Phospho-beta-D-glucosyl-(1,4)-D-glucose + H2O -> D-Glucose 6-phosphate + D-glucose | cytosol | 3.2.1.86 | (C381_RS14495 or WP_000110333.1 or WP_001336277.1 or WP_000078748.1) or (WP_000078748.1 or C381_RS14495 or WP_000110333.1 or WP_001336277.1) | -
aldose 1-epimerase (glucose), reversible | beta D-glucose <-> D-glucose | cytosol | 5.1.3.3 | (C381_RS10035 or WP_000158526.1 or C381_RS06025) or C381_RS06010 | -
Hexokinase (D-Glucose:ATP) | ATP + D-glucose -> ADP + D-Glucose 6-phosphate + H+ | cytosol | 2.7.1.1, 2.7.1.2 | WP_000170355.1 or C381_RS06370 | -
Enolase | D-Glycerate 2-phosphate <-> H2O + Phosphoenolpyruvate | cytosol | 4.2.1.11 | 1230480.3.2716_3.peg | -
Pyruvate Kinase | ADP + H+ + Phosphoenolpyruvate -> ATP + Pyruvate | cytosol | 2.7.1.40 | 1230480.3.1764_36.peg or 1230480.3.4076_36.peg | -
L-Lactate Dehydrogenase | L-lactate + NAD+ <-> H+ + NADH + Pyruvate | cytosol | 1.1.1.27 | C381_RS04780 or C381_RS04780 | -
phosphoenolpyruvate synthase | ATP + H2O + Pyruvate -> AMP + 2 H+ + Phosphoenolpyruvate + phosphate | cytosol | 2.7.9.2 | C381_RS09120 or WP_000069370.1 | -
fructose-1-phosphate kinase | ATP + D-Fructose 1-phosphate -> ADP + D-Fructose 1,6-bisphosphate + H+ | cytosol | 2.7.1.56 | (unknown gene and (C381_RS02275 or WP_000091263.1)) or (C381_RS06020 or WP_000053413.1) | -
Glucose-1-phosphatase, irreversible | D-Glucose 1-phosphate + H2O -> D-glucose + phosphate | cytosol | - | WP_000733499.1_B or WP_000733499.1_A or C381_RS10650 or C381_RS21495 or C381_RS24110 | -
glucose-1-phosphate adenylyltransferase | ATP + D-Glucose 1-phosphate + H+ -> ADP alpha-D-glucoside(2-) + Diphosphate | cytosol | 2.7.7.27 | (WP_000253975.1 or C381_RS17330) and unknown gene | -
ATPD-glucose 6-phosphotransferase | ATP + beta D-glucose -> ADP + beta-D-glucose 6-phosphate + H+ | cytosol | 2.7.1.1 | C381_RS06370 or WP_000170355.1 | -
3-Phospho-D-erythronate hydro-lyase | 3-Phospho-D-erythronate <-> H2O + Phosphoenol-4-deoxy-3-tetrulosonate | cytosol | - | WP_001255636.1 or C381_RS07275 | -
Phosphofructokinase | ATP + D-Tagatose 6-phosphate -> ADP + H+ + D-Tagatose 1,6-biphosphate | cytosol | 2.7.1.11 | ((C381_RS02275 or WP_000091263.1) and unknown gene) or C381_RS10245 or (WP_000053413.1 or C381_RS06020) | -

Subsystem: Glycolysis/gluconeogenesis